One subsystem of Helicobacter typhlonius ATCC BAA 367 (ModelSEED/AGORA2_models), a genome-scale metabolic model of Helicobacter typhlonius: 19 reactions and 20 genes.
The model file names no subsystems; reactions are grouped by the subsystem or pathway that their identifiers have in BiGG, VMH, KEGG or MetaCyc, so a group may be only a fragment of its pathway.

- N(2)-acetyl-L-ornithine + 2-Oxoglutarate <=> 2-acetamido-5-oxopentanoate + L-glutamate in the cytoplasm. acetylornithine transaminase (EC 2.6.1.11), encoded by BN2458_RS00505. MetaNetX MNXR30610.
- 2-acetamido-5-oxopentanoate + Nicotinamide adenine dinucleotide phosphate + hydrogenphosphate <=> N-acetyl-L-gamma-glutamyl phosphate(3-) + proton + Nicotinamide adenine dinucleotide phosphate - reduced in the cytoplasm. N-acetyl-g-glutamyl-phosphate reductase (EC 1.2.1.38), encoded by argC [BN2458_RS08165]. MetaNetX MNXR571.
- Acetyl-CoA + L-glutamate => N-acetyl-L-glutamate(2-) + Coenzyme A + proton in the cytoplasm. N-acetylglutamate synthase (EC 2.3.1.1), encoded by BN2458_RS08910 or argJ [BN2458_RS08760]. MetaNetX MNXR30582.
- N-acetyl-L-glutamate(2-) + ATP => N-acetyl-L-gamma-glutamyl phosphate(3-) + ADP in the cytoplasm. acetylglutamate kinase (EC 2.7.2.8), encoded by argB [BN2458_RS02705]. MetaNetX MNXR382.
- ATP + L-glutamate => ADP + L-Glutamate 5-phosphate in the cytoplasm. glutamate 5-kinase (EC 2.7.2.11), encoded by proB [BN2458_RS02350]. MetaNetX MNXR32778.
- L-Glutamate 5-phosphate + proton + Nicotinamide adenine dinucleotide phosphate - reduced <=> L-Glutamate 5-semialdehyde + Nicotinamide adenine dinucleotide phosphate + hydrogenphosphate in the cytoplasm. Glutamate-5-semialdehyde dehydrogenase, reversible (EC 1.2.1.41), encoded by BN2458_RS01465. MetaNetX MNXR2454.
- L-Glutamate 5-semialdehyde => 1-Pyrroline-5-carboxylate + Water + proton in the cytoplasm. L-Glutamate 5-Semialdehyde Dehydratase (Spontaneous), no gene assigned. Rhea 28237; KEGG R03314; MetaNetX MNXR99897.
- Nicotinamide adenine dinucleotide phosphate + L-proline <=> 1-Pyrroline-5-carboxylate + 2 proton + Nicotinamide adenine dinucleotide phosphate - reduced in the cytoplasm. L-ProlineNADP+ 5-oxidoreductase (EC 1.5.1.2), encoded by BN2458_RS07985. MetaNetX MNXR7299.
- 4-Guanidinobutanamide + Water => 4-Guanidinobutanoate + Ammonium in the cytoplasm. amidase (EC 3.5.1.4), encoded by BN2458_RS07240 or BN2458_RS03795. MetaNetX MNXR81677.
- 2 ATP + L-glutamine + Water + Bicarbonate => 2 ADP + Carbamoyl phosphate + L-glutamate + 2 proton + hydrogenphosphate in the cytoplasm. Carbamoyl-Phosphate Synthase (Glutamine-Hydrolysing) (EC 6.3.5.5), encoded by carB [BN2458_RS02830] and carA [BN2458_RS08545]. Rhea 18636; KEGG R00575; MetaNetX MNXR96485.
- Carbamoyl phosphate + Ornithine <=> L-citrulline + proton + hydrogenphosphate in the cytoplasm. ornithine carbamoyltransferase (EC 2.1.3.3), encoded by argF [BN2458_RS00965]. MetaNetX MNXR51003.
- L-aspartate + ATP + L-citrulline => AMP + N(omega)-(L-Arginino)succinate + proton + Diphosphate in the cytoplasm. Argininosuccinate Synthase (EC 6.3.4.5), encoded by BN2458_RS09145. Rhea 10935; KEGG R01954; MetaNetX MNXR95949.
- N(omega)-(L-Arginino)succinate <=> L-arginine + Fumarate in the cytoplasm. Argininosuccinate Lyase (EC 4.3.2.1), encoded by argH [BN2458_RS04865]. Rhea 24023; KEGG R01086; MetaNetX MNXR95948.
- L-arginine + proton => agmatinium(2+) + Carbon dioxide in the cytoplasm. arginine decarboxylase (EC 4.1.1.19), encoded by speA [BN2458_RS09095]. MetaNetX MNXR778.
- agmatinium(2+) + Water => N-Carbamoylputrescine + Ammonium in the cytoplasm. Agmantine deiminase (EC 3.5.3.12), encoded by BN2458_RS04630. MetaNetX MNXR81576.
- 2-Oxoglutarate + erythro-4-hydroxy-L-glutamate(1-) => 4-hydroxy-2-oxoglutarate(2-) + L-glutamate in the cytoplasm. L-Erythro-4-Hydroxyglutamate:2-Oxoglutarate Aminotransferase (EC 2.6.1.1), encoded by BN2458_RS04200 or BN2458_RS05655. MetaNetX MNXR33771.
- proton + Ornithine => Carbon dioxide + Putrescine in the cytoplasm. Ornithine Decarboxylase (EC 4.1.1.17), no gene assigned. Rhea 22967; KEGG R00670; MetaNetX MNXR102209.
- S-Adenosylmethioninamine + Putrescine => 5-Methylthioadenosine + proton + Spermidine in the cytoplasm. Spermidine Synthase (EC 2.5.1.16), encoded by BN2458_RS02885. KEGG R01920; MetaNetX MNXR95860.
- Nicotinamide adenine dinucleotide + L-proline => 1-Pyrroline-5-carboxylate + 2 proton + Nicotinamide adenine dinucleotide - reduced in the cytoplasm. L-ProlineNAD+ 5-Oxidoreductase (EC 1.5.1.2, 1.5.99.8), encoded by BN2458_RS07985. Rhea 14108; KEGG R01248; MetaNetX MNXR102303.

Subsystem: Arginine and proline metabolism